A KEGG organism pathway
Organism: Chlamydia trachomatis L2b/Canada2 (Prokaryotes > Bacteria > Chlamydiota > Chlamydia)
Derived from the reference map by orthology, which does not show that the pathway is active here.

[Reaction sequence 1]
(1) Phosphatidate => CDP-diacylglycerol. CTP + Phosphatidate <=> Diphosphate + CDP-diacylglycerol (R01799, EC 2.7.7.41). Catalysed by phosphatidate cytidylyltransferase: L2BCAN2_00471.
(2) CDP-diacylglycerol => Phosphatidylserine. CDP-diacylglycerol + L-Serine <=> CMP + Phosphatidylserine (R01800, EC 2.7.8.8). Catalysed by CDP-diacylglycerol---serine O-phosphatidyltransferase: L2BCAN2_00878.
(3) Phosphatidylserine => Phosphatidylethanolamine. Phosphatidylserine <=> Phosphatidylethanolamine + CO2 (R02055, EC 4.1.1.65). Catalysed by phosphatidylserine decarboxylase: L2BCAN2_00739.

[Further reactions]
  sn-Glycerol 3-phosphate <=> Glycerone phosphate. sn-Glycerol 3-phosphate + NAD+ <=> Glycerone phosphate + NADH + H+ (R00842, EC 1.1.1.94). Catalysed by glycerol-3-phosphate dehydrogenase (NAD(P)+): L2BCAN2_00755.
  1-Acyl-sn-glycerol 3-phosphate => Phosphatidate. Phosphatidate + CoA <=> 1-Acyl-sn-glycerol 3-phosphate + Acyl-CoA (R02241, EC 2.3.1.51). Catalysed by 1-acyl-sn-glycerol-3-phosphate acyltransferase: L2BCAN2_00473, L2BCAN2_00822.
  sn-Glycerol 3-phosphate <=> Glycerone phosphate. sn-Glycerol 3-phosphate + NADP+ <=> Glycerone phosphate + NADPH + H+ (R00844, EC 1.1.1.94). Catalysed by glycerol-3-phosphate dehydrogenase (NAD(P)+): L2BCAN2_00755.
  sn-Glycerol 3-phosphate => 1-Acyl-sn-glycerol 3-phosphate. sn-Glycerol 3-phosphate + Acyl-CoA <=> 1-Acyl-sn-glycerol 3-phosphate + CoA (R00851, EC 2.3.1.15). Catalysed by glycerol-3-phosphate O-acyltransferase: L2BCAN2_00856.
  CDP-diacylglycerol => Phosphatidylglycerophosphate. CDP-diacylglycerol + sn-Glycerol 3-phosphate <=> CMP + Phosphatidylglycerophosphate (R01801, EC 2.7.8.5). Catalysed by CDP-diacylglycerol---glycerol-3-phosphate 3-phosphatidyltransferase: L2BCAN2_00521, L2BCAN2_00844.

Name of this pathway: Glycerophospholipid metabolism - Chlamydia trachomatis L2b/Canada2
KEGG pathway ctln00564
Class: Metabolism > Lipid metabolism

[Modules complete in this genome]
  Phosphatidylethanolamine (PE) biosynthesis, PA => PS => PE (M00093)
